Histidine metabolism in an organism or community that the file does not name
Subsystem of Model Exported from COBRA Toolbox (emilpaulitz/PCM), a genome-scale metabolic model of an organism or community that the file does not name. It holds 15 reactions and 8 genes.

1. 1-(5-phospho-D-ribosyl)-ATP:diphosphate phospho-alpha-D-ribosyl-transferase, EC 2.4.2.17
   Diphosphate, Pyrophosphate + 1-(5-Phospho-D-ribosyl)-ATP + 3.84815 prot_G00297 -> Adenosine 5-triphosphate + 6 H+, proton + 5-Phosphoribosyl 1-pyrophosphate  (chloroplast)
   Genes: ATN13_1G18730

2. 1-(5-phospho-D-ribosyl)-ATP:diphosphate phospho-alpha-D-ribosyl-transferase (reversible), EC 2.4.2.17
   Adenosine 5-triphosphate + 6 H+, proton + 5-Phosphoribosyl 1-pyrophosphate + 3.84815 prot_G00297 -> Diphosphate, Pyrophosphate + 1-(5-Phospho-D-ribosyl)-ATP  (chloroplast)
   Genes: ATN13_1G18730

3. 1-(5-phospho-D-ribosyl)-ATP:diphosphate phospho-alpha-D-ribosyl-transferase, EC 2.4.2.17
   Diphosphate, Pyrophosphate + 1-(5-Phospho-D-ribosyl)-ATP + 3.81492 prot_G00266 -> Adenosine 5-triphosphate + 6 H+, proton + 5-Phosphoribosyl 1-pyrophosphate  (chloroplast)
   Genes: ATN13_1G52520

4. 1-(5-phospho-D-ribosyl)-ATP:diphosphate phospho-alpha-D-ribosyl-transferase (reversible), EC 2.4.2.17
   Adenosine 5-triphosphate + 6 H+, proton + 5-Phosphoribosyl 1-pyrophosphate + 3.81492 prot_G00266 -> Diphosphate, Pyrophosphate + 1-(5-Phospho-D-ribosyl)-ATP  (chloroplast)
   Genes: ATN13_1G52520

5. Phosphoribosyl-ATP pyrophosphohydrolase, EC 3.6.1.31
   H2O, water + 1-(5-Phospho-D-ribosyl)-ATP + 0.0140483 prot_G00403 -> Diphosphate, Pyrophosphate + 3 H+, proton + Phosphoribosyl-AMP  (chloroplast)
   Genes: ATN13_1G38610

6. 5-Amino-2-oxopentanoate:2-oxoglutarate aminotransferase, EC 2.6.1.9
   alpha-Ketoglutarate, 2-Oxoglutarate + H+, proton + L-Histidinol phosphate + 0.0235844 prot_G00113 -> Glutamate + 3-(Imidazol-4-yl)-2-oxopropyl phosphate  (chloroplast)
   Genes: ATN13_1G64530

7. 5-Amino-2-oxopentanoate:2-oxoglutarate aminotransferase (reversible), EC 2.6.1.9
   Glutamate + 3-(Imidazol-4-yl)-2-oxopropyl phosphate + 0.00324095 prot_G00113 -> alpha-Ketoglutarate, 2-Oxoglutarate + H+, proton + L-Histidinol phosphate  (chloroplast)
   Genes: ATN13_1G64530

8. 5-Amino-2-oxopentanoate:2-oxoglutarate aminotransferase, EC 2.6.1.9
   alpha-Ketoglutarate, 2-Oxoglutarate + H+, proton + L-Histidinol phosphate + 0.0254903 prot_G01279 -> Glutamate + 3-(Imidazol-4-yl)-2-oxopropyl phosphate  (chloroplast)
   Genes: ATN13_5G18640

9. 5-Amino-2-oxopentanoate:2-oxoglutarate aminotransferase (reversible), EC 2.6.1.9
   Glutamate + 3-(Imidazol-4-yl)-2-oxopropyl phosphate + 0.00350287 prot_G01279 -> alpha-Ketoglutarate, 2-Oxoglutarate + H+, proton + L-Histidinol phosphate  (chloroplast)
   Genes: ATN13_5G18640

10. L-histidinol-phosphate phosphohydrolase, EC 3.1.3.15
   H2O, water + L-Histidinol phosphate + 0.447201 prot_standard -> Orthophosphate + 2 H+, proton + L-histidinol  (chloroplast)

11. 1-(5-phospho-D-ribosyl)-AMP 1,6-hydrolase, EC 3.5.4.19
   H2O, water + Phosphoribosyl-AMP + 0.745932 prot_G00403 -> 5-(5-Phospho-D-ribosylaminoformimino)-1-(5-phosphoribosyl)-imidazole-4-carboxamide  (chloroplast)
   Genes: ATN13_1G38610

12. N-(5'-phospho-D-ribosylformimino)-5-amino-1- (5''-phospho-D-ribosyl)-4-imidazolecarboxamide ketol-isomerase;, EC 5.3.1.16
   5-(5-Phospho-D-ribosylaminoformimino)-1-(5-phosphoribosyl)-imidazole-4-carboxamide + 0.447201 prot_standard -> N-(5'-Phospho-D-1'-ribulosylformimino)-5-amino-1-(5''-phospho-D-ribosyl)-4-imidazolecarboxamide  (chloroplast)

13. 5-[(5-phospho-1-deoxy-D-ribulos-1-ylamino)methylideneamino]-1-(5-phospho-beta-D-ribosyl)imidazole-4-carboxamide D-erythro-1-(imidazol-4-yl)glycerol 3-phosphate-lyase (L-glutamine-hydrolysing; 5-amino-1-(5-phospho-beta-D-ribosyl)imidazole-4-carboxamide-forming), EC 4.3.2.10
   Glutamine + N-(5'-Phospho-D-1'-ribulosylformimino)-5-amino-1-(5''-phospho-D-ribosyl)-4-imidazolecarboxamide + 1.86245 prot_G01195 -> Glutamate + 3 H+, proton + D-erythro-1-(Imidazol-4-yl)glycerol 3-phosphate + 5-amino-1-(5-phospho-D-ribosyl)imidazole-4-carboxamide  (chloroplast)
   Genes: ATN13_4G33960

14. D-erythro-1-(Imidazol-4-yl)glycerol 3-phosphate hydro-lyase, EC 4.2.1.19
   D-erythro-1-(Imidazol-4-yl)glycerol 3-phosphate + 0.00675806 prot_G00873 -> H2O, water + 3-(Imidazol-4-yl)-2-oxopropyl phosphate  (chloroplast)
   Genes: ATN13_3G31710

15. D-erythro-1-(Imidazol-4-yl)glycerol 3-phosphate hydro-lyase, EC 4.2.1.19
   D-erythro-1-(Imidazol-4-yl)glycerol 3-phosphate + 0.00679944 prot_G01131 -> H2O, water + 3-(Imidazol-4-yl)-2-oxopropyl phosphate  (chloroplast)
   Genes: ATN13_4G22050

Genes: ATN13_1G18730, ATN13_1G52520, ATN13_1G64530, ATN13_5G18640, ATN13_3G31710, ATN13_4G22050, ATN13_1G38610, ATN13_4G33960